# Taurine and hypotaurine metabolism - Paenibacillus sp. FSL P4-0081
KEGG pathway paen00430
Organism: Paenibacillus sp. FSL P4-0081 (Prokaryotes > Bacteria > Bacilli > Paenibacillus)
Genes are placed on KEGG's reference pathway by orthology. The organism may not use every step.
Class: Metabolism > Metabolism of other amino acids

## Phosphate acetyltransferase-acetate kinase pathway, acetyl-CoA => acetate (module M00579, complete in this genome)
1. Acetyl-CoA <=> Acetyl phosphate. Acetyl-CoA + Orthophosphate <=> CoA + Acetyl phosphate (R00230, EC 2.3.1.8). Catalysed by putative phosphotransacetylase: P40081_21460.
2. Acetyl phosphate <=> Acetate. ATP + Acetate <=> ADP + Acetyl phosphate (R00315, EC 2.7.2.1). Catalysed by acetate kinase: P40081_23460.

## Further reactions
  Taurine + Pyruvate <=> Sulfoacetaldehyde + L-Alanine (R05652, EC 2.6.1.77). Catalysed by taurine-pyruvate aminotransferase: P40081_35700.
  L-Alanine <=> Pyruvate. L-Alanine + NAD+ + H2O <=> Pyruvate + Ammonia + NADH + H+ (R00396, EC 1.4.1.1). Catalysed by alanine dehydrogenase: P40081_01525.

## Modules complete in this genome
  Phosphate acetyltransferase-acetate kinase pathway, acetyl-CoA => acetate (M00579)
